GCF_012271835.1 (pascalaldo/bigg_models_data): genome-scale metabolic model of an organism or community that the file does not name
File GCF_012271835.1.xml in the GitHub repository pascalaldo/bigg_models_data.

The model has 1359 reactions, 861 metabolites and 893 genes. Metabolites by compartment: cytosol 594, extracellular space 176, periplasm 91.
The model file names no subsystems; reactions are grouped by the subsystem or pathway that their identifiers have in BiGG, VMH, KEGG or MetaCyc, so a group may be only a fragment of its pathway.

Subsystems (reactions, genes):
- Reactions with no subsystem: 186, 8
- Transport: 116, 169
- Nucleotide Salvage Pathway: 89, 83
- Alternate Carbon Metabolism: 82, 115
- Cofactor and Prosthetic Group Biosynthesis: 77, 74
- Transport, Inner Membrane: 59, 63
- Nucleotide Metabolism: 43, 14
- Transport, extracellular: 30, 51
- Amino Acid Metabolism: 29, 6
- Inorganic Ion Transport and Metabolism: 29, 20
- Transport, Outer Membrane Porin: 26, 3
- Glycolysis / Gluconeogenesis: 25, 39
- Purine and Pyrimidine Biosynthesis: 22, 31
- Methionine Metabolism: 20, 25
- Arginine and proline metabolism: 19, 18
- Tyrosine, Tryptophan, and Phenylalanine Metabolism: 19, 23
- Pyrimidine metabolism: 19, 7
- Cell Envelope Biosynthesis: 18, 22
- Valine, leucine, and isoleucine metabolism: 17, 15
- Murein Recycling: 15, 11
- Pentose phosphate pathway: 14, 40
- Pyruvate metabolism: 13, 26
- Threonine and Lysine Metabolism: 13, 20
- Butanoate metabolism: 12, 9
- Murein Biosynthesis: 12, 6
- Transport, Outer Membrane: 12, 0
- Cofactor and Prosthetic Group Metabolism: 12, 15
- ATP-driven transport: 12, 20
- Glycerophospholipid metabolism: 11, 9
- Glycine and Serine Metabolism: 10, 16
- Histidine metabolism: 10, 13
- Carbohydrate Metabolism: 9, 9
- Starch and sucrose metabolism: 9, 11
- Alanine and Aspartate Metabolism: 9, 16
- Secondary transporters: 9, 7
- Fructose and mannose metabolism: 8, 12
- Purine metabolism: 8, 4
- Transport, ABC system: 8, 3
- Carbohydrates and related molecules: 8, 6
- Citric Acid Cycle: 7, 6
- Nucleotides and nucleic acids: 7, 3
- Oxidative Phosphorylation: 7, 17
- Amino acids and related molecules: 7, 7
- Metabolite Repair: 7, 1
- Membrane Lipid Metabolism: 6, 11
- PEP-dependent transporter: 6, 22
- Folate Metabolism: 6, 5
- Glutamate metabolism: 6, 12
- Central Metabolism: 5, 4
- Cysteine Metabolism: 5, 13
- Alternate Carbon and Nitrogen source, Dipeptide Metabolism: 5, 1
- Transport of unknown mechanism: 5, 0
- Galactose metabolism: 5, 6
- Fatty Acid Metabolism: 4, 1
- Lipids: 4, 3
- Fatty Acid Degradation: 4, 1
- Lysine biosynthesis: 4, 3
- Phenylalanine, tyrosine and tryptophan biosynthesis: 4, 4
- Glycine, serine and threonine metabolism: 4, 2
- Exchange and demand reactions: 3, 0
- Riboflavin metabolism: 3, 5
- Nucleotides: 3, 2
- Stickland Reaction: 3, 3
- Glycerolipid metabolism: 3, 3
- Nicotinate and nicotinamide metabolism: 3, 2
- Cell Envelope Biosynthesis, Cellulose Metabolism: 3, 0
- Iron uptake and metabolism: 3, 0
- NAD Metabolism: 3, 5
- Valine, leucine and isoleucine degradation: 3, 3
- Lipid Metabolism: 3, 3
- Anaplerotic Reactions: 3, 3
- Cell Wall/Membrane/Envelope Metabolism: 3, 3
- Phosphonate and phosphate metabolism: 3, 4
- Energy Production and Conversion: 2, 2
- PHAs Metabolism: 2, 0
- aminophosphonate metabolism: 2, 1
- Purine metabolism (De novo): 2, 2
- Vitamin B12 and protoheme metabolism: 2, 1
- beta-Alanine metabolism: 2, 1
- Aromatic Compound degradation: 2, 0
- ROS Detoxification: 2, 2
- Folate biosynthesis: 2, 0
- Oxidoreduction of electron transfer metabolites: 2, 4
- Alternate Carbon source: 2, 4
- Glyoxylate Metabolism: 2, 3
- Nitrite metabolism: 2, 1
- Glyoxylate and dicarboxylate metabolism: 2, 2
- Amino acid metabolism: Valine, Leucine and Isoleucine biosynthesis: 2, 1
- Biomass and maintenance functions: 2, 1
- TCA cycle: 2, 2
- Gluconeogenesis: 2, 0
- Alternate Carbon: 1, 1
- Pantothenate and CoA biosynthesis: 1, 0
- Aromatic Acid Breakdown: 1, 1
- Alternate Carbon, Butanediol Metabolism: 1, 2
- Coenzymes and prosthetic groups: 1, 1
- IMP Biosynthesis: 1, 1
- Cofactor and Prosthetic Group Biosynthesis, Pantothenate and CoA Biosynthesis: 1, 1
- Other function: 1, 0
- Alternate Carbon and Nitrogen source, Amines and Polyamines Metabolism: 1, 1
- Energy Metabolism: 1, 1
- Transport, solvent extrusion: 1, 1
- Phosphate and sulfur: 1, 0
- Membrane bioenergetics: 1, 1
- Putative Transporters: 1, 1
- Glutathione metabolism: 1, 1
- Hydrogen production: 1, 1
- Citrate cycle (TCA cycle): 1, 1
- Terpenoid backbone biosynthesis: 1, 1
- Methylglyoxal Metabolism: 1, 0
- Inositol phosphate metabolism: 1, 0
- Sulfur metabolism: 1, 0
- Cofactor biosynthesis: Folate biosynthesis: 1, 1
- Other: 1, 0
- Nitrogen metabolism: 1, 1
- Vitamins and Cofactor Biosynthesis: 1, 1
- CoA Biosynthesis: 1, 1
- Translation: 1, 1
- Vitamin B6 metabolism: 1, 0
- Raffinose Metabolism: 1, 1
- Alanine, aspartate and glutamate metabolism: 1, 1
- Tryptophan metabolism: 1, 1
- Aminosugar metabolism: 1, 0
- Amino sugar and nucleotide sugar metabolism: 1, 1
- Channel-type facilitator: 1, 3

Biomass reaction Biomass reaction: 0.000223 10-Formyltetrahydrofolate + 0.513689 L-Alanine + 0.000223 S-Adenosyl-L-methionine + 0.295792 L-Arginine + 0.241055 L-Asparagine + 0.241055 L-Aspartate + 54.1248 ATP + 0.005205 Calcium + 0.005205 Chloride + 0.000576 Coenzyme A + 0.0001 Co2+ + 0.133508 CTP + 0.000709 Copper + 0.09158 L-Cysteine + 0.026166 DATP + 0.027017 DCTP + 0.027017 DGTP + 0.026166 DTTP + 0.000223 Flavin adenine dinucleotide oxidized + 0.006715 Fe2+ + 0.007808 Iron (Fe3+) + 0.26316 L-Glutamine + 0.26316 L-Glutamate + 0.612638 Glycine + 0.215096 GTP + 48.6015 H2O + 0.094738 L-Histidine + 0.290529 L-Isoleucine + 0.195193 Potassium + 0.450531 L-Leucine + 0.343161 L-Lysine + 0.153686 L-Methionine + 0.008675 Magnesium + 0.000223 5,10-Methylenetetrahydrofolate + 0.000691 Manganese + 0.0001 Menaquinol 8 + 0.001831 Nicotinamide adenine dinucleotide + 0.000447 Nicotinamide adenine dinucleotide phosphate + 0.185265 L-Phenylalanine + 0.221055 L-Proline + 0.000223 Pyridoxal 5'-phosphate + 0.000223 Riboflavin C17H20N4O6 + 0.215792 L-Serine + 0.004338 Sulfate + 0.000223 5,6,7,8-Tetrahydrofolate + 0.000223 Thiamine diphosphate + 0.253687 L-Threonine + 0.056843 L-Tryptophan + 0.137896 L-Tyrosine + 0.1 Undecaprenyl-diphospho-N-acetylmuramoyl-(N-acetylglucosamine)-L-ala-D-glu-meso-2,6-diaminopimeloyl-D-ala-D-ala + 0.144104 UTP + 0.423162 L-Valine + 0.000341 Zinc => 53.95 ADP + 53.95 H+ + 53.9457 Phosphate + 0.773903 Diphosphate